One subsystem of AGORA2 Bacteroides vulgatus mpk, a genome-scale metabolic model of Bacteroides vulgatus mpk, version 2.01: 11 reactions and 12 genes.

- D-ribulose 5-phosphate(2-) => 3,4-dihydroxy-2-butanone 4-phosphate + Formate + proton in the cytosol. 3,4-Dihydroxy-2-butanone-4-phosphate synthase (EC 4.1.99.12), encoded by (Bacteroides_vulgatus_mpk__.RAST.CDS.4954 or Bacteroides_vulgatus_mpk__.RAST.CDS.4607) and Bacteroides_vulgatus_mpk__.RAST.CDS.4607.
- 4-(1-D-Ribitylamino)-5-aminouracil + 3,4-dihydroxy-2-butanone 4-phosphate => 6,7-Dimethyl-8-(1-D-ribityl)lumazine + 2 Water + hydrogenphosphate in the cytosol. riboflavin synthase (EC 2.5.1.9), encoded by Bacteroides_vulgatus_mpk__.RAST.CDS.2765.
- 2 6,7-Dimethyl-8-(1-D-ribityl)lumazine => 4-(1-D-Ribitylamino)-5-aminouracil + Riboflavin in the cytosol. riboflavin synthase (EC 2.5.1.9), encoded by Bacteroides_vulgatus_mpk__.RAST.CDS.2900.
- ATP + Riboflavin => ADP + FMN + proton in the cytosol. Riboflavin Kinase (EC 2.7.1.26), encoded by Bacteroides_vulgatus_mpk__.RAST.CDS.2019 and Bacteroides_vulgatus_mpk__.RAST.CDS.2019.
- ATP + FMN + proton => Flavin adenine dinucleotide oxidized + Diphosphate in the cytosol. FMN Adenylyltransferase (EC 2.7.7.2), encoded by Bacteroides_vulgatus_mpk__.RAST.CDS.2019 and Bacteroides_vulgatus_mpk__.RAST.CDS.2019.
- GTP + 3 Water => 2,5-Diamino-6-hydroxy-4-(5-phosphoribosylamino)-pyrimidine + Formate + 2 proton + Diphosphate in the cytosol. GTP cyclohydrolase II (EC 3.5.4.25), encoded by Bacteroides_vulgatus_mpk__.RAST.CDS.4607.
- 2,5-Diamino-6-hydroxy-4-(5-phosphoribosylamino)-pyrimidine + Water + proton => 5-Amino-6-(5-phosphoribosylamino)uracil + Ammonium in the cytosol. diaminohydroxyphosphoribosylaminopyrimidine deaminase (EC 3.5.4.26), encoded by Bacteroides_vulgatus_mpk__.RAST.CDS.753 and Bacteroides_vulgatus_mpk__.RAST.CDS.753.
- 5-Amino-6-(5-phosphoribosylamino)uracil + proton + Nicotinamide adenine dinucleotide phosphate - reduced => 5-Amino-6-(5-phosphoribitylamino)uracil + Nicotinamide adenine dinucleotide phosphate in the cytosol. 5-amino-6-(5-phosphoribosylamino)uracil reductase (EC 1.1.1.193), encoded by Bacteroides_vulgatus_mpk__.RAST.CDS.753.
- 5-Amino-6-(5-phosphoribitylamino)uracil + Water => 4-(1-D-Ribitylamino)-5-aminouracil + hydrogenphosphate in the cytosol. pyrimidine phosphatase (EC 3.1.3.-), no gene assigned.
- ATP + GTP => AMP + Guanosine 3-diphosphate 5-triphosphate + proton in the cytosol. GTP diphosphokinase (EC 2.7.6.5), encoded by Bacteroides_vulgatus_mpk__.RAST.CDS.2959 or Bacteroides_vulgatus_mpk__.RAST.CDS.1356.
- Water + NMN => hydrogenphosphate + N-Ribosylnicotinamide in the cytosol. 5-Nucleotidase (dTMP) (EC 3.1.3.35, 3.1.3.5, 3.1.3.89), encoded by Bacteroides_vulgatus_mpk__.RAST.CDS.4613 or Bacteroides_vulgatus_mpk__.RAST.CDS.4611 or Bacteroides_vulgatus_mpk__.RAST.CDS.4612 or Bacteroides_vulgatus_mpk__.RAST.CDS.2906.

Subsystem: Vitamin B2 metabolism